# Biosynthesis of secondary metabolites - Lacticaseibacillus paracasei BD-II (part 2 of 2)
KEGG pathway lcs01110
Organism: Lacticaseibacillus paracasei BD-II (Prokaryotes > Bacteria > Bacilli > Lacticaseibacillus)
Genes are placed on KEGG's reference pathway by orthology. The organism may not use every step.

Further reactions
* 2-Oxoglutarate <=> Succinyl-CoA. 2-Oxoglutarate + CoA + NAD+ <=> Succinyl-CoA + CO2 + NADH + H+ (R08549, EC 1.2.1.105). Catalysed by dihydrolipoyl dehydrogenase: LCBD_1516, LCBD_1649.
* L-Glutamate <=> 2-Oxoglutarate. 2 L-Glutamate + NADP+ <=> L-Glutamine + 2-Oxoglutarate + NADPH + H+ (R00114, EC 1.4.1.13). Catalysed by glutamate synthase (NADPH) large chain: LCBD_2733; glutamate synthase (NADPH) small chain: LCBD_2732.
* L-Glutamate <=> L-Glutamyl 5-phosphate. ATP + L-Glutamate <=> ADP + L-Glutamyl 5-phosphate (R00239, EC 2.7.2.11). Catalysed by glutamate 5-kinase: proB (LCBD_2541).
* 3-Phospho-D-glycerate <=> 3-Phospho-D-glyceroyl phosphate. ATP + 3-Phospho-D-glycerate <=> ADP + 3-Phospho-D-glyceroyl phosphate (R01512, EC 2.7.2.3). Catalysed by phosphoglycerate kinase: LCBD_1111.
* L-Serine <=> Pyruvate. L-Serine <=> Pyruvate + Ammonia (R00220, EC 4.3.1.17, 4.3.1.19). Catalysed by L-serine dehydratase: sdaAB (LCBD_1397), LCBD_1398; threonine dehydratase: LCBD_2348.
* L-Cystathionine <=> L-Homocysteine. L-Cystathionine + H2O <=> L-Homocysteine + Ammonia + Pyruvate (R01286, EC 4.4.1.13). Catalysed by cysteine-S-conjugate beta-lyase: LCBD_0663, cbl (LCBD_p48); cysteine-S-conjugate beta-lyase: LCBD_0297, LCBD_0406, LCBD_0989.
* 2-Oxo-5-methylthiopentanoic acid <=> Homomethionine. 2-Oxo-5-methylthiopentanoic acid + L-Amino acid <=> Homomethionine + 2-Oxo acid (R08622, EC 2.6.1.-). Catalysed by branched-chain amino acid aminotransferase: LCBD_2181.
* L-Homocysteine <=> L-Methionine. 5-Methyltetrahydropteroyltri-L-glutamate + L-Homocysteine <=> Tetrahydropteroyltri-L-glutamate + L-Methionine (R04405, EC 2.1.1.14). Catalysed by 5-methyltetrahydropteroyltriglutamate--homocysteine methyltransferase: metE (LCBD_0685).
* 2-Phospho-D-glycerate <=> Phosphoenolpyruvate. 2-Phospho-D-glycerate <=> Phosphoenolpyruvate + H2O (R00658, EC 4.2.1.11). Catalysed by enolase 1/2/3: eno (LCBD_1113).
* 2-Phospho-D-glycerate <=> 3-Phospho-D-glycerate (R01518, EC 5.4.2.11). Catalysed by 2,3-bisphosphoglycerate-dependent phosphoglycerate mutase: LCBD_1897, LCBD_2301, LCBD_2522.
* Ammonia <=> L-Glutamine. L-Glutamine + H2O <=> L-Glutamate + Ammonia (R00256, EC 3.5.1.2, 6.3.5.5). Catalysed by carbamoyl-phosphate synthase large subunit: carB; carbamoyl-phosphate synthase small subunit: carA; phosphoribosylformylglycinamidine synthase subunit PurQ / glutaminase: LCBD_1949.
* L-Proline <=> (S)-1-Pyrroline-5-carboxylate. L-Proline + NAD+ <=> (S)-1-Pyrroline-5-carboxylate + NADH + H+ (R01248, EC 1.5.1.2). Catalysed by pyrroline-5-carboxylate reductase: LCBD_2006.
* L-Proline <=> (S)-1-Pyrroline-5-carboxylate. L-Proline + NADP+ <=> (S)-1-Pyrroline-5-carboxylate + NADPH + H+ (R01251, EC 1.5.1.2). Catalysed by pyrroline-5-carboxylate reductase: LCBD_2006.
* ATP + Glycerol <=> ADP + sn-Glycerol 3-phosphate (R00847, EC 2.7.1.30). Catalysed by glycerol kinase: glpK (LCBD_0729), glpK (LCBD_2846).
* Phosphatidate <=> CDP-diacylglycerol. CTP + Phosphatidate <=> Diphosphate + CDP-diacylglycerol (R01799, EC 2.7.7.41). Catalysed by phosphatidate cytidylyltransferase: LCBD_1780.
* Phosphatidate <=> 1-Acyl-sn-glycerol 3-phosphate. Phosphatidate + CoA <=> 1-Acyl-sn-glycerol 3-phosphate + Acyl-CoA (R02241, EC 2.3.1.51). Catalysed by 1-acyl-sn-glycerol-3-phosphate acyltransferase: LCBD_1789.
* 1,2-Diacyl-sn-glycerol <=> Phosphatidate. ATP + 1,2-Diacyl-sn-glycerol <=> ADP + Phosphatidate (R02240, EC 2.7.1.107). Catalysed by diacylglycerol kinase (ATP): LCBD_1200.
* ADP <=> ATP. ATP + NDP <=> ADP + Nucleoside triphosphate (R00331, EC 2.7.4.6). Catalysed by nucleoside-diphosphate kinase: LCBD_0825.
* L-Glutamate 5-semialdehyde <=> L-Glutamyl 5-phosphate. L-Glutamate 5-semialdehyde + Orthophosphate + NADP+ <=> L-Glutamyl 5-phosphate + NADPH + H+ (R03313, EC 1.2.1.41). Catalysed by glutamate-5-semialdehyde dehydrogenase: LCBD_2540.
* L-Ornithine <=> Putrescine. L-Ornithine <=> Putrescine + CO2 (R00670, EC 4.1.1.17). Catalysed by ornithine decarboxylase: LCBD_1855.
* sn-Glycerol 3-phosphate <=> Glycerone phosphate. sn-Glycerol 3-phosphate + NAD+ <=> Glycerone phosphate + NADH + H+ (R00842, EC 1.1.1.94). Catalysed by glycerol-3-phosphate dehydrogenase (NAD(P)+): gpsA (LCBD_1042).
* sn-Glycerol 3-phosphate <=> Glycerone phosphate. sn-Glycerol 3-phosphate + NADP+ <=> Glycerone phosphate + NADPH + H+ (R00844, EC 1.1.1.94). Catalysed by glycerol-3-phosphate dehydrogenase (NAD(P)+): gpsA.
* sn-Glycerol 3-phosphate <=> Glycerone phosphate. sn-Glycerol 3-phosphate + Oxygen <=> Glycerone phosphate + Hydrogen peroxide (R00846, EC 1.1.3.21). Catalysed by alpha-glycerophosphate oxidase: LCBD_0727.
* sn-Glycerol 3-phosphate <=> 1-Acyl-sn-glycerol 3-phosphate. Acyl phosphate + sn-Glycerol 3-phosphate <=> 1-Acyl-sn-glycerol 3-phosphate + Orthophosphate (R12241, EC 2.3.1.275). Catalysed by acyl phosphate:glycerol-3-phosphate acyltransferase: LCBD_1609.
* D-Ribulose 5-phosphate <=> D-Xylulose 5-phosphate (R01529, EC 5.1.3.1). Catalysed by ribulose-phosphate 3-epimerase: LCBD_1821, LCBD_2948.
* D-Fructose 6-phosphate <=> D-Fructose 1,6-bisphosphate. ATP + D-Fructose 6-phosphate <=> ADP + D-Fructose 1,6-bisphosphate (R00756, EC 2.7.1.11). Catalysed by 6-phosphofructokinase 1: pfkA (LCBD_1563).
* D-Fructose 1,6-bisphosphate <=> Glycerone phosphate + D-Glyceraldehyde 3-phosphate (R01068, EC 4.1.2.13). Catalysed by fructose-bisphosphate aldolase, class II: LCBD_0351, fba (LCBD_0396), fba (LCBD_0409), fba (LCBD_0433), LCBD_0499, gatY (LCBD_2969), LCBD_2974.
* D-Glyceraldehyde 3-phosphate <=> Glycerone phosphate (R01015, EC 5.3.1.1). Catalysed by triosephosphate isomerase (TIM): tpiA (LCBD_1112).
* D-Glyceraldehyde 3-phosphate <=> 3-Phospho-D-glyceroyl phosphate. D-Glyceraldehyde 3-phosphate + Orthophosphate + NAD+ <=> 3-Phospho-D-glyceroyl phosphate + NADH + H+ (R01061, EC 1.2.1.12). Catalysed by glyceraldehyde 3-phosphate dehydrogenase (phosphorylating): LCBD_1110, LCBD_1597.
* D-Ribose 5-phosphate <=> 5-Phospho-alpha-D-ribose 1-diphosphate. ATP + D-Ribose 5-phosphate <=> AMP + 5-Phospho-alpha-D-ribose 1-diphosphate (R01049, EC 2.7.6.1). Catalysed by ribose-phosphate pyrophosphokinase: prsA (LCBD_2762), LCBD_3118.
* D-Ribose 5-phosphate <=> D-Ribulose 5-phosphate (R01056, EC 5.3.1.6). Catalysed by ribose 5-phosphate isomerase A: LCBD_2495, LCBD_2892, LCBD_2945.
* D-Fructose 6-phosphate <=> D-Fructose 1,6-bisphosphate. D-Fructose 1,6-bisphosphate + H2O <=> D-Fructose 6-phosphate + Orthophosphate (R00762, EC 3.1.3.11). Catalysed by fructose-1,6-bisphosphatase III: LCBD_2186.
* L-2-Aminoadipate <=> 2-Oxoadipate. L-2-Aminoadipate + 2-Oxoglutarate <=> 2-Oxoadipate + L-Glutamate (R01939, EC 2.6.1.39). Catalysed by 2-aminoadipate transaminase: LCBD_2834.
* 2-Oxoadipate <=> Glutaryl-CoA. 2-Oxoadipate + CoA + NAD+ <=> Glutaryl-CoA + CO2 + NADH + H+ (R01933, EC 1.2.1.-). Catalysed by dihydrolipoyl dehydrogenase: LCBD_1516, LCBD_1649.
* Indole <=> L-Tryptophan. L-Serine + Indole <=> L-Tryptophan + H2O (R00674, EC 4.2.1.20). Catalysed by tryptophan synthase alpha chain: LCBD_0076; tryptophan synthase beta chain: LCBD_0077.
* 2,3,4,5-Tetrahydrodipicolinate <=> N-Acetyl-L-2-amino-6-oxopimelate. 2,3,4,5-Tetrahydrodipicolinate + Acetyl-CoA + H2O <=> N-Acetyl-L-2-amino-6-oxopimelate + CoA (R04364, EC 2.3.1.89). Catalysed by tetrahydrodipicolinate N-acetyltransferase: dapD (LCBD_0098).
* (S)-Malate <=> Fumarate. (S)-Malate <=> Fumarate + H2O (R01082, EC 4.2.1.2). Catalysed by fumarate hydratase, class II: LCBD_2592.
* D-Glucose 1-phosphate <=> alpha-D-Glucose 6-phosphate (R00959, EC 5.4.2.2). Catalysed by phosphoglucomutase: LCBD_1044.
* alpha-D-Glucose 6-phosphate <=> beta-D-Glucose 6-phosphate (R02739, EC 5.3.1.9). Catalysed by glucose-6-phosphate isomerase: pgi (LCBD_1268).
* beta-D-Glucose 6-phosphate <=> D-Glucono-1,5-lactone 6-phosphate. beta-D-Glucose 6-phosphate + NADP+ <=> D-Glucono-1,5-lactone 6-phosphate + NADPH + H+ (R02736, EC 1.1.1.363, 1.1.1.49). Catalysed by glucose-6-phosphate 1-dehydrogenase: LCBD_0853.
* D-Glucono-1,5-lactone 6-phosphate <=> 6-Phospho-D-gluconate. D-Glucono-1,5-lactone 6-phosphate + H2O <=> 6-Phospho-D-gluconate (R02035, EC 3.1.1.31). Catalysed by 6-phosphogluconolactonase: LCBD_1003.
* 6-Phospho-D-gluconate <=> D-Ribulose 5-phosphate. 6-Phospho-D-gluconate + NADP+ <=> D-Ribulose 5-phosphate + CO2 + NADPH + H+ (R01528, EC 1.1.1.44). Catalysed by 6-phosphogluconate dehydrogenase: LCBD_0227, gnd (LCBD_1876).
* 6-Phospho-D-gluconate <=> D-Ribulose 5-phosphate. 6-Phospho-D-gluconate + NAD+ <=> D-Ribulose 5-phosphate + CO2 + NADH + H+ (R10221, EC 1.1.1.343). Catalysed by 6-phosphogluconate dehydrogenase: LCBD_0227, gnd.
* beta-D-Glucose 6-phosphate <=> D-Glucono-1,5-lactone 6-phosphate. beta-D-Glucose 6-phosphate + NAD+ <=> D-Glucono-1,5-lactone 6-phosphate + NADH + H+ (R10907, EC 1.1.1.363). Catalysed by glucose-6-phosphate 1-dehydrogenase: LCBD_0853.
* alpha-D-Glucose 6-phosphate <=> beta-D-Fructose 6-phosphate (R02740, EC 5.3.1.9). Catalysed by glucose-6-phosphate isomerase: pgi.
* alpha-D-Glucose 6-phosphate <=> D-Fructose 6-phosphate (R13199, EC 5.3.1.9). Catalysed by glucose-6-phosphate isomerase: pgi.
* D-Glucose 1-phosphate <=> D-Glucose 6-phosphate (R08639, EC 5.4.2.2). Catalysed by phosphoglucomutase: LCBD_1044.
* D-Gluconic acid <=> 6-Phospho-D-gluconate. ATP + D-Gluconic acid <=> ADP + 6-Phospho-D-gluconate (R01737, EC 2.7.1.12). Catalysed by gluconokinase: gntK (LCBD_0228).
* D-Glucose 6-phosphate <=> D-Fructose 6-phosphate (R00771, EC 5.3.1.9). Catalysed by glucose-6-phosphate isomerase: pgi.
* 1D-myo-Inositol 3-phosphate <=> myo-Inositol. 1D-myo-Inositol 3-phosphate + H2O <=> myo-Inositol + Orthophosphate (R01187, EC 3.1.3.25). Catalysed by myo-inositol-1(or 4)-monophosphatase: suhB (LCBD_1519).
* myo-Inositol <=> 2,4,6/3,5-Pentahydroxycyclohexanone. myo-Inositol + NAD+ <=> 2,4,6/3,5-Pentahydroxycyclohexanone + NADH + H+ (R01183, EC 1.1.1.18). Catalysed by myo-inositol 2-dehydrogenase / D-chiro-inositol 1-dehydrogenase: LCBD_0221, LCBD_0222.
* Starch <=> D-Glucose 1-phosphate. Starch + Orthophosphate <=> Amylose + D-Glucose 1-phosphate (R02111, EC 2.4.1.1). Catalysed by glycogen phosphorylase: glgP (LCBD_2176).
* Starch <=> Maltose + Dextrin. Starch <=> Dextrin + Maltose (R02112, EC 3.2.1.133). Catalysed by cyclomaltodextrinase / maltogenic alpha-amylase / neopullulanase: LCBD_1123.
* Maltodextrin <=> Maltose. Maltodextrin + H2O <=> Maltose (R11262, EC 3.2.1.133). Catalysed by cyclomaltodextrinase / maltogenic alpha-amylase / neopullulanase: LCBD_1123.
* L-Threonine <=> 2-Oxobutanoate. L-Threonine <=> 2-Oxobutanoate + Ammonia (R00996, EC 4.3.1.19). Catalysed by threonine dehydratase: LCBD_2348.
* Penicillin <=> Penicilloic acid. Penicillin + H2O <=> Penicilloic acid (R06363, EC 3.5.2.6). Catalysed by beta-lactamase class A: ampC (LCBD_0369), LCBD_2987.
* Fe-coproporphyrin III <=> Coproporphyrin III. Fe-coproporphyrin III + 2 H+ <=> Coproporphyrin III + Fe2+ (R11329, EC 4.99.1.9). Catalysed by protoporphyrin/coproporphyrin ferrochelatase: LCBD_2140.
* AMP <=> ADP. ATP + AMP <=> 2 ADP (R00127, EC 2.7.4.3). Catalysed by adenylate kinase: adk (LCBD_2669).
* IMP <=> 1-(5'-Phosphoribosyl)-5-formamido-4-imidazolecarboxamide. IMP + H2O <=> 1-(5'-Phosphoribosyl)-5-formamido-4-imidazolecarboxamide (R01127, EC 3.5.4.10). Catalysed by phosphoribosylaminoimidazolecarboxamide formyltransferase / IMP cyclohydrolase: LCBD_1944.
* IMP <=> Xanthosine 5'-phosphate. IMP + NAD+ + H2O <=> Xanthosine 5'-phosphate + NADH + H+ (R01130, EC 1.1.1.205). Catalysed by IMP dehydrogenase: LCBD_0206.
* Xanthosine 5'-phosphate <=> Xanthine. Xanthosine 5'-phosphate + Diphosphate <=> Xanthine + 5-Phospho-alpha-D-ribose 1-diphosphate (R02142, EC 2.4.2.22, 2.4.2.8). Catalysed by hypoxanthine phosphoribosyltransferase: LCBD_2716; xanthine phosphoribosyltransferase: LCBD_1258.
* Xanthosine <=> Xanthine. Xanthosine + Orthophosphate <=> Xanthine + alpha-D-Ribose 1-phosphate (R02297, EC 2.4.2.1). Catalysed by purine-nucleoside phosphorylase: deoD (LCBD_0272).
* L-Asparagine <=> L-Aspartate. L-Asparagine + H2O <=> L-Aspartate + Ammonia (R00485, EC 3.5.1.1). Catalysed by L-asparaginase: ansB (LCBD_2432).
* L-Asparagine <=> L-Aspartate. ATP + L-Aspartate + L-Glutamine + H2O <=> AMP + Diphosphate + L-Asparagine + L-Glutamate (R00578, EC 6.3.5.4). Catalysed by asparagine synthase (glutamine-hydrolysing): asnB (LCBD_2330).
* (S)-Lactate <=> Pyruvate. (S)-Lactate + NAD+ <=> Pyruvate + NADH + H+ (R00703, EC 1.1.1.27). Catalysed by L-lactate dehydrogenase: ldh (LCBD_0695), ldh (LCBD_2724), ldh (LCBD_2785).
* Ethanol <=> Acetaldehyde. Ethanol + NAD+ <=> Acetaldehyde + NADH + H+ (R00754, EC 1.1.1.1). Catalysed by acetaldehyde dehydrogenase / alcohol dehydrogenase: LCBD_0851.
* 5-Phosphoribosylamine <=> 5-Phospho-alpha-D-ribose 1-diphosphate. 5-Phosphoribosylamine + Diphosphate + L-Glutamate <=> L-Glutamine + 5-Phospho-alpha-D-ribose 1-diphosphate + H2O (R01072, EC 2.4.2.14). Catalysed by amidophosphoribosyltransferase: LCBD_1947.
* L-Leucine <=> 4-Methyl-2-oxopentanoate. L-Leucine + 2-Oxoglutarate <=> 4-Methyl-2-oxopentanoate + L-Glutamate (R01090, EC 2.6.1.42). Catalysed by branched-chain amino acid aminotransferase: LCBD_2181.
* alpha-D-Glucose <=> beta-D-Glucose (R01602, EC 5.1.3.3). Catalysed by aldose 1-epimerase: LCBD_0739.
* Apo-[acyl-carrier protein] <=> Acyl-carrier protein. CoA + Apo-[acyl-carrier protein] <=> Adenosine 3',5'-bisphosphate + Acyl-carrier protein (R01625, EC 2.7.8.7). Catalysed by holo-[acyl-carrier protein] synthase: LCBD_2738.
* Prunasin <=> Mandelonitrile. Prunasin + H2O <=> Mandelonitrile + D-Glucose (R02558, EC 3.2.1.21). Catalysed by beta-glucosidase: LCBD_0773.
* N6-Acetyl-LL-2,6-diaminoheptanedioate <=> LL-2,6-Diaminoheptanedioate. N6-Acetyl-LL-2,6-diaminoheptanedioate + H2O <=> Acetate + LL-2,6-Diaminoheptanedioate (R02733, EC 3.5.1.47). Catalysed by N-acetyldiaminopimelate deacetylase: ama (LCBD_0097).
* Prunasin <=> Amygdalin. Prunasin + D-Glucose <=> Amygdalin + H2O (R02985, EC 3.2.1.21). Catalysed by beta-glucosidase: LCBD_0773.
* Links (S)-2-Methylbutanoyl-CoA and CoA. (S)-2-Methylbutanoyl-CoA + Enzyme N6-(dihydrolipoyl)lysine <=> CoA + [Dihydrolipoyllysine-residue (2-methylpropanoyl)transferase] S-(2-methylbutanoyl)dihydrolipoyllysine (R03174, EC 2.3.1.168). Catalysed by 2-oxoisovalerate dehydrogenase E2 component (dihydrolipoyl transacylase): LCBD_1646.
* 5-Phosphoribosylamine <=> 5'-Phosphoribosylglycinamide. ATP + 5-Phosphoribosylamine + Glycine <=> ADP + Orthophosphate + 5'-Phosphoribosylglycinamide (R04144, EC 6.3.4.13). Catalysed by phosphoribosylamine---glycine ligase: LCBD_1943.
* 5'-Phosphoribosylglycinamide <=> 5'-Phosphoribosyl-N-formylglycinamide. 10-Formyltetrahydrofolate + 5'-Phosphoribosylglycinamide <=> Tetrahydrofolate + 5'-Phosphoribosyl-N-formylglycinamide (R04325, EC 2.1.2.2). Catalysed by phosphoribosylglycinamide formyltransferase 1: LCBD_1945.
* 5'-Phosphoribosyl-N-formylglycinamide <=> 2-(Formamido)-N1-(5'-phosphoribosyl)acetamidine. ATP + 5'-Phosphoribosyl-N-formylglycinamide + L-Glutamine + H2O <=> ADP + Orthophosphate + 2-(Formamido)-N1-(5'-phosphoribosyl)acetamidine + L-Glutamate (R04463, EC 6.3.5.3). Catalysed by phosphoribosylformylglycinamidine synthase subunit PurS: LCBD_1950; phosphoribosylformylglycinamidine synthase subunit PurQ / glutaminase: LCBD_1949; phosphoribosylformylglycinamidine synthase subunit PurL: LCBD_1948.
* 2-(Formamido)-N1-(5'-phosphoribosyl)acetamidine <=> Aminoimidazole ribotide. ATP + 2-(Formamido)-N1-(5'-phosphoribosyl)acetamidine <=> ADP + Orthophosphate + Aminoimidazole ribotide (R04208, EC 6.3.3.1). Catalysed by phosphoribosylformylglycinamidine cyclo-ligase: LCBD_1946.
* Aminoimidazole ribotide <=> 5-Carboxyamino-1-(5-phospho-D-ribosyl)imidazole. ATP + Aminoimidazole ribotide + HCO3- <=> ADP + Orthophosphate + 5-Carboxyamino-1-(5-phospho-D-ribosyl)imidazole (R07404, EC 6.3.4.18). Catalysed by 5-(carboxyamino)imidazole ribonucleotide synthase: purK (LCBD_1260), LCBD_1952.
* 5-Carboxyamino-1-(5-phospho-D-ribosyl)imidazole <=> 1-(5-Phospho-D-ribosyl)-5-amino-4-imidazolecarboxylate (R07405, EC 5.4.99.18). Catalysed by 5-(carboxyamino)imidazole ribonucleotide mutase: LCBD_1953.
* 1-(5-Phospho-D-ribosyl)-5-amino-4-imidazolecarboxylate <=> 1-(5'-Phosphoribosyl)-5-amino-4-(N-succinocarboxamide)-imidazole. ATP + 1-(5-Phospho-D-ribosyl)-5-amino-4-imidazolecarboxylate + L-Aspartate <=> ADP + Orthophosphate + 1-(5'-Phosphoribosyl)-5-amino-4-(N-succinocarboxamide)-imidazole (R04591, EC 6.3.2.6). Catalysed by phosphoribosylaminoimidazole-succinocarboxamide synthase: LCBD_1951.
* 1-(5'-Phosphoribosyl)-5-amino-4-(N-succinocarboxamide)-imidazole <=> 1-(5'-Phosphoribosyl)-5-amino-4-imidazolecarboxamide. 1-(5'-Phosphoribosyl)-5-amino-4-(N-succinocarboxamide)-imidazole <=> Fumarate + 1-(5'-Phosphoribosyl)-5-amino-4-imidazolecarboxamide (R04559, EC 4.3.2.2). Catalysed by adenylosuccinate lyase: purB (LCBD_1261).
* 1-(5'-Phosphoribosyl)-5-amino-4-imidazolecarboxamide <=> 1-(5'-Phosphoribosyl)-5-formamido-4-imidazolecarboxamide. 10-Formyltetrahydrofolate + 1-(5'-Phosphoribosyl)-5-amino-4-imidazolecarboxamide <=> Tetrahydrofolate + 1-(5'-Phosphoribosyl)-5-formamido-4-imidazolecarboxamide (R04560, EC 2.1.2.3). Catalysed by phosphoribosylaminoimidazolecarboxamide formyltransferase / IMP cyclohydrolase: LCBD_1944.
* N6-Acetyl-LL-2,6-diaminoheptanedioate <=> N-Acetyl-L-2-amino-6-oxopimelate. N6-Acetyl-LL-2,6-diaminoheptanedioate + 2-Oxoglutarate <=> N-Acetyl-L-2-amino-6-oxopimelate + L-Glutamate (R04467, EC 2.6.1.-). Catalysed by aminotransferase: LCBD_0917, LCBD_2325.
* Links Sinigrin and Sinigrin-6-phosphate. Sinigrin + Protein N(pi)-phospho-L-histidine <=> Sinigrin-6-phosphate + Protein histidine (R13791, EC 2.7.1.-). Catalysed by beta-glucoside PTS system EIICBA component: LCBD_0692, bglF2 (LCBD_1244), bglF2 (LCBD_2358).
* UDP-glucose <=> D-Glucose 1-phosphate. UTP + D-Glucose 1-phosphate <=> Diphosphate + UDP-glucose (R00289, EC 2.7.7.9). Catalysed by UTP--glucose-1-phosphate uridylyltransferase: gtaB (LCBD_1233).
* Sucrose <=> D-Fructose. Sucrose + H2O <=> D-Fructose + D-Glucose (R00801, EC 3.2.1.20, 3.2.1.26). Catalysed by alpha-glucosidase: LCBD_1122; beta-fructofuranosidase: LCBD_2266.
* (S)-3-Methyl-2-oxopentanoic acid + Enzyme N6-(lipoyl)lysine <=> [Dihydrolipoyllysine-residue (2-methylpropanoyl)transferase] S-(2-methylbutanoyl)dihydrolipoyllysine + CO2 (R04225, EC 1.2.4.4). Catalysed by 2-oxoisovalerate dehydrogenase E1 component subunit alpha: LCBD_1648; 2-oxoisovalerate dehydrogenase E1 component subunit beta: LCBD_1647.
* Enzyme N6-(dihydrolipoyl)lysine + NAD+ <=> Enzyme N6-(lipoyl)lysine + NADH + H+ (R07618, EC 1.8.1.4). Catalysed by dihydrolipoyl dehydrogenase: LCBD_1516, LCBD_1649.
* Sinigrin-6-phosphate + H2O <=> Allyl isothiocyanate + Sulfate + D-Glucose 6-phosphate (R13792, EC 3.2.1.86). Catalysed by 6-phospho-beta-glucosidase: yckE (LCBD_0512), LCBD_1243, LCBD_1974, arb (LCBD_2357), gmuD (LCBD_2855).

Other genes on the map
* ppdK (LCBD_2520): Pyruvate, phosphate dikinase [K01006; EC 2.7.9.1]
* plsX (LCBD_1814): fatty acid/phospholipid synthesis protein PlsX [K03621; EC 2.3.1.274]

Modules complete in this genome
* Cysteine biosynthesis, serine => cysteine (M00021)
* C10-C20 isoprenoid biosynthesis, bacteria (M00364)
* Threonine biosynthesis, aspartate => homoserine => threonine (M00018)
* dTDP-L-Rha biosynthesis, Glc-1P => dTDP-L-Rha (M00793)

Related pathways
* Glycolysis / Gluconeogenesis; Citrate cycle (TCA cycle); Pentose phosphate pathway; Ascorbate and aldarate metabolism; Mycolic acid biosynthesis; Ubiquinone and other terpenoid-quinone biosynthesis; Arginine biosynthesis; Purine metabolism; Alanine, aspartate and glutamate metabolism; Glycine, serine and threonine metabolism; Monobactam biosynthesis; Cysteine and methionine metabolism; Valine, leucine and isoleucine degradation; Valine, leucine and isoleucine biosynthesis; Lysine biosynthesis; Carbapenem biosynthesis; Histidine metabolism; Tryptophan metabolism; Phenylalanine, tyrosine and tryptophan biosynthesis; Cyanoamino acid metabolism; Starch and sucrose metabolism; Streptomycin biosynthesis; Polyketide sugar unit biosynthesis; Acarbose and validamycin biosynthesis; Glycerophospholipid metabolism; Glyoxylate and dicarboxylate metabolism; Butanoate metabolism; Riboflavin metabolism; Pantothenate and CoA biosynthesis; Porphyrin metabolism; Terpenoid backbone biosynthesis; Biosynthesis of various plant secondary metabolites
